output_pathwaytools_ec042 (PaulineGHG/aucomana): L-methionine biosynthesis II (plants)
Organism: an organism or community that the file does not name
6 reactions and 6 genes.

1. homoserine kinase
   L-homoserine + ATP → H+ + O-phospho-L-homoserine + ADP  (cytosol)
   Genes: EC042_0002

2. cystathionine gamma-synthase
   L-cysteine + O-phospho-L-homoserine → L-cystathionine + phosphate  (cytosol)
   Genes: EC042_4313

3. cystathionine beta-lyase
   L-cystathionine → 2-aminoprop-2-enoate + L-homocysteine  (cytosol)
   Genes: (EC042_3297) or (EC042_1790)

4. RXN-15124
   2-aminoprop-2-enoate → 2-iminopropanoate  (cytosol)

5. RXN-15127
   2-iminopropanoate + H2O → pyruvate + ammonium  (cytosol)

6. 5-methyltetrahydropteroyltriglutamate- homocysteine methyltransferase
   5-methyltetrahydropteroyl tri-L-glutamate + L-homocysteine → tetrahydropteroyl tri-L-glutamate + L-methionine  (cytosol)
   Genes: (EC042_4381) or (EC042_4209)